A KEGG organism pathway
Organism: Acidithiobacillus thiooxidans (Prokaryotes > Bacteria > other Pseudomonadota > Acidithiobacillus)
Genes are placed on KEGG's reference pathway by orthology. The organism may not use every step.

Reaction sequence 1
1) Acetyl-[acyl-carrier protein] + Malonyl-[acyl-carrier protein] => Acetoacetyl-[acp]. Acetyl-[acyl-carrier protein] + Malonyl-[acyl-carrier protein] <=> Acetoacetyl-[acp] + CO2 + Acyl-carrier protein (R04355, EC 2.3.1.179, 2.3.1.41). Catalysed by 3-oxoacyl-[acyl-carrier-protein] synthase I: fabF (GCD22_00272); 3-oxoacyl-[acyl-carrier-protein] synthase II: fabF (GCD22_01064).
2) Acetoacetyl-[acp] => (3R)-3-Hydroxybutanoyl-[acyl-carrier protein]. (3R)-3-Hydroxybutanoyl-[acyl-carrier protein] + NADP+ <=> Acetoacetyl-[acp] + NADPH + H+ (R04533, EC 1.1.1.100). Catalysed by 3-oxoacyl-[acyl-carrier protein] reductase: fabG (GCD22_00268), fabG (GCD22_01062).
3) (3R)-3-Hydroxybutanoyl-[acyl-carrier protein] => But-2-enoyl-[acyl-carrier protein]. (3R)-3-Hydroxybutanoyl-[acyl-carrier protein] <=> But-2-enoyl-[acyl-carrier protein] + H2O (R04428, EC 4.2.1.59). Catalysed by 3-hydroxyacyl-[acyl-carrier-protein] dehydratase: fabZ (GCD22_02125).
4) But-2-enoyl-[acyl-carrier protein] => Butyryl-[acp]. Butyryl-[acp] + NAD+ <=> But-2-enoyl-[acyl-carrier protein] + NADH + H+ (R04429, EC 1.3.1.9). Catalysed by enoyl-[acyl-carrier protein] reductase I: fabI (GCD22_00495). Alternatively: Butyryl-[acp] + NADP+ <=> But-2-enoyl-[acyl-carrier protein] + NADPH + H+ (R04430, EC 1.3.1.10). Catalysed by enoyl-[acyl-carrier protein] reductase I: fabI.
5) Butyryl-[acp] + Malonyl-[acyl-carrier protein] => 3-Oxohexanoyl-[acp]. Butyryl-[acp] + Malonyl-[acyl-carrier protein] <=> 3-Oxohexanoyl-[acp] + CO2 + Acyl-carrier protein (R04952, EC 2.3.1.179, 2.3.1.41). Catalysed by 3-oxoacyl-[acyl-carrier-protein] synthase I: fabF; 3-oxoacyl-[acyl-carrier-protein] synthase II: fabF.
6) 3-Oxohexanoyl-[acp] => (3R)-3-Hydroxyhexanoyl-[acyl-carrier protein]. (3R)-3-Hydroxyhexanoyl-[acyl-carrier protein] + NADP+ <=> 3-Oxohexanoyl-[acp] + NADPH + H+ (R04953, EC 1.1.1.100). Catalysed by 3-oxoacyl-[acyl-carrier protein] reductase: fabG.
7) (3R)-3-Hydroxyhexanoyl-[acyl-carrier protein] => trans-Hex-2-enoyl-[acp]. (3R)-3-Hydroxyhexanoyl-[acyl-carrier protein] <=> trans-Hex-2-enoyl-[acp] + H2O (R04954, EC 4.2.1.59). Catalysed by 3-hydroxyacyl-[acyl-carrier-protein] dehydratase: fabZ.
8) trans-Hex-2-enoyl-[acp] => Hexanoyl-[acp]. Hexanoyl-[acp] + NAD+ <=> trans-Hex-2-enoyl-[acp] + NADH + H+ (R04955, EC 1.3.1.9). Catalysed by enoyl-[acyl-carrier protein] reductase I: fabI. Alternatively: Hexanoyl-[acp] + NADP+ <=> trans-Hex-2-enoyl-[acp] + NADPH + H+ (R04956, EC 1.3.1.10). Catalysed by enoyl-[acyl-carrier protein] reductase I: fabI.
9) Hexanoyl-[acp] + Malonyl-[acyl-carrier protein] => 3-Oxooctanoyl-[acp]. Hexanoyl-[acp] + Malonyl-[acyl-carrier protein] <=> 3-Oxooctanoyl-[acp] + CO2 + Acyl-carrier protein (R04957, EC 2.3.1.179, 2.3.1.41). Catalysed by 3-oxoacyl-[acyl-carrier-protein] synthase I: fabF; 3-oxoacyl-[acyl-carrier-protein] synthase II: fabF.
10) 3-Oxooctanoyl-[acp] => (3R)-3-Hydroxyoctanoyl-[acyl-carrier protein]. (3R)-3-Hydroxyoctanoyl-[acyl-carrier protein] + NADP+ <=> 3-Oxooctanoyl-[acp] + NADPH + H+ (R04536, EC 1.1.1.100). Catalysed by 3-oxoacyl-[acyl-carrier protein] reductase: fabG.
11) (3R)-3-Hydroxyoctanoyl-[acyl-carrier protein] => trans-Oct-2-enoyl-[acp]. (3R)-3-Hydroxyoctanoyl-[acyl-carrier protein] <=> trans-Oct-2-enoyl-[acp] + H2O (R04537, EC 4.2.1.59). Catalysed by 3-hydroxyacyl-[acyl-carrier-protein] dehydratase: fabZ.
12) trans-Oct-2-enoyl-[acp] => Octanoyl-[acp]. Octanoyl-[acp] + NAD+ <=> trans-Oct-2-enoyl-[acp] + NADH + H+ (R04958, EC 1.3.1.9). Catalysed by enoyl-[acyl-carrier protein] reductase I: fabI. Alternatively: Octanoyl-[acp] + NADP+ <=> trans-Oct-2-enoyl-[acp] + NADPH + H+ (R04959, EC 1.3.1.10). Catalysed by enoyl-[acyl-carrier protein] reductase I: fabI.
13) Octanoyl-[acp] + Malonyl-[acyl-carrier protein] => 3-Oxodecanoyl-[acp]. Octanoyl-[acp] + Malonyl-[acyl-carrier protein] <=> 3-Oxodecanoyl-[acp] + CO2 + Acyl-carrier protein (R04960, EC 2.3.1.179, 2.3.1.41). Catalysed by 3-oxoacyl-[acyl-carrier-protein] synthase I: fabF; 3-oxoacyl-[acyl-carrier-protein] synthase II: fabF.
14) 3-Oxodecanoyl-[acp] => (3R)-3-Hydroxydecanoyl-[acyl-carrier protein]. (3R)-3-Hydroxydecanoyl-[acyl-carrier protein] + NADP+ <=> 3-Oxodecanoyl-[acp] + NADPH (R04534, EC 1.1.1.100). Catalysed by 3-oxoacyl-[acyl-carrier protein] reductase: fabG.
15) (3R)-3-Hydroxydecanoyl-[acyl-carrier protein] => trans-Dec-2-enoyl-[acp]. (3R)-3-Hydroxydecanoyl-[acyl-carrier protein] <=> trans-Dec-2-enoyl-[acp] + H2O (R04535, EC 4.2.1.59). Catalysed by 3-hydroxyacyl-[acyl-carrier-protein] dehydratase: fabZ.
16) trans-Dec-2-enoyl-[acp] => Decanoyl-[acp]. Decanoyl-[acp] + NAD+ <=> trans-Dec-2-enoyl-[acp] + NADH + H+ (R04961, EC 1.3.1.9). Catalysed by enoyl-[acyl-carrier protein] reductase I: fabI. Alternatively: Decanoyl-[acp] + NADP+ <=> trans-Dec-2-enoyl-[acp] + NADPH + H+ (R04962, EC 1.3.1.10). Catalysed by enoyl-[acyl-carrier protein] reductase I: fabI.
17) Decanoyl-[acp] + Malonyl-[acyl-carrier protein] => 3-Oxododecanoyl-[acp]. Decanoyl-[acp] + Malonyl-[acyl-carrier protein] <=> 3-Oxododecanoyl-[acp] + CO2 + Acyl-carrier protein (R04963, EC 2.3.1.179, 2.3.1.41). Catalysed by 3-oxoacyl-[acyl-carrier-protein] synthase I: fabF; 3-oxoacyl-[acyl-carrier-protein] synthase II: fabF.
18) 3-Oxododecanoyl-[acp] => (3R)-3-Hydroxydodecanoyl-[acyl-carrier protein]. (3R)-3-Hydroxydodecanoyl-[acyl-carrier protein] + NADP+ <=> 3-Oxododecanoyl-[acp] + NADPH + H+ (R04964, EC 1.1.1.100). Catalysed by 3-oxoacyl-[acyl-carrier protein] reductase: fabG.
19) (3R)-3-Hydroxydodecanoyl-[acyl-carrier protein] => trans-Dodec-2-enoyl-[acp]. (3R)-3-Hydroxydodecanoyl-[acyl-carrier protein] <=> trans-Dodec-2-enoyl-[acp] + H2O (R04965, EC 4.2.1.59). Catalysed by 3-hydroxyacyl-[acyl-carrier-protein] dehydratase: fabZ.
20) trans-Dodec-2-enoyl-[acp] => Dodecanoyl-[acyl-carrier protein]. Dodecanoyl-[acyl-carrier protein] + NAD+ <=> trans-Dodec-2-enoyl-[acp] + NADH + H+ (R04724, EC 1.3.1.9). Catalysed by enoyl-[acyl-carrier protein] reductase I: fabI. Alternatively: Dodecanoyl-[acyl-carrier protein] + NADP+ <=> trans-Dodec-2-enoyl-[acp] + NADPH + H+ (R04725, EC 1.3.1.10). Catalysed by enoyl-[acyl-carrier protein] reductase I: fabI.
21) Dodecanoyl-[acyl-carrier protein] + Malonyl-[acyl-carrier protein] => 3-Oxotetradecanoyl-[acp]. Dodecanoyl-[acyl-carrier protein] + Malonyl-[acyl-carrier protein] <=> 3-Oxotetradecanoyl-[acp] + CO2 + Acyl-carrier protein (R04726, EC 2.3.1.179, 2.3.1.41). Catalysed by 3-oxoacyl-[acyl-carrier-protein] synthase I: fabF; 3-oxoacyl-[acyl-carrier-protein] synthase II: fabF.
22) 3-Oxotetradecanoyl-[acp] => (3R)-3-Hydroxytetradecanoyl-[acyl-carrier protein]. (3R)-3-Hydroxytetradecanoyl-[acyl-carrier protein] + NADP+ <=> 3-Oxotetradecanoyl-[acp] + NADPH + H+ (R04566, EC 1.1.1.100). Catalysed by 3-oxoacyl-[acyl-carrier protein] reductase: fabG.
23) (3R)-3-Hydroxytetradecanoyl-[acyl-carrier protein] => trans-Tetradec-2-enoyl-[acp]. (3R)-3-Hydroxytetradecanoyl-[acyl-carrier protein] <=> trans-Tetradec-2-enoyl-[acp] + H2O (R04568, EC 4.2.1.59). Catalysed by 3-hydroxyacyl-[acyl-carrier-protein] dehydratase: fabZ.
24) trans-Tetradec-2-enoyl-[acp] => Tetradecanoyl-[acp]. Tetradecanoyl-[acp] + NAD+ <=> trans-Tetradec-2-enoyl-[acp] + NADH + H+ (R04966, EC 1.3.1.9). Catalysed by enoyl-[acyl-carrier protein] reductase I: fabI. Alternatively: Tetradecanoyl-[acp] + NADP+ <=> trans-Tetradec-2-enoyl-[acp] + NADPH + H+ (R04967, EC 1.3.1.10). Catalysed by enoyl-[acyl-carrier protein] reductase I: fabI.
25) Tetradecanoyl-[acp] + Malonyl-[acyl-carrier protein] => 3-Oxohexadecanoyl-[acp]. Tetradecanoyl-[acp] + Malonyl-[acyl-carrier protein] <=> 3-Oxohexadecanoyl-[acp] + CO2 + Acyl-carrier protein (R04968, EC 2.3.1.179, 2.3.1.41). Catalysed by 3-oxoacyl-[acyl-carrier-protein] synthase I: fabF; 3-oxoacyl-[acyl-carrier-protein] synthase II: fabF.
26) 3-Oxohexadecanoyl-[acp] => (3R)-3-Hydroxypalmitoyl-[acyl-carrier protein]. (3R)-3-Hydroxypalmitoyl-[acyl-carrier protein] + NADP+ <=> 3-Oxohexadecanoyl-[acp] + NADPH + H+ (R04543, EC 1.1.1.100). Catalysed by 3-oxoacyl-[acyl-carrier protein] reductase: fabG.
27) (3R)-3-Hydroxypalmitoyl-[acyl-carrier protein] => trans-Hexadec-2-enoyl-[acp]. (3R)-3-Hydroxypalmitoyl-[acyl-carrier protein] <=> trans-Hexadec-2-enoyl-[acp] + H2O (R04544, EC 4.2.1.59). Catalysed by 3-hydroxyacyl-[acyl-carrier-protein] dehydratase: fabZ.
28) trans-Hexadec-2-enoyl-[acp] => Hexadecanoyl-[acp]. Hexadecanoyl-[acp] + NAD+ <=> trans-Hexadec-2-enoyl-[acp] + NADH + H+ (R04969, EC 1.3.1.9). Catalysed by enoyl-[acyl-carrier protein] reductase I: fabI. Alternatively: Hexadecanoyl-[acp] + NADP+ <=> trans-Hexadec-2-enoyl-[acp] + NADPH + H+ (R04970, EC 1.3.1.10). Catalysed by enoyl-[acyl-carrier protein] reductase I: fabI.

Reaction sequence 2 (genes listed for only part of it)
1) Acetyl-CoA => Malonyl-CoA. ATP + Acetyl-CoA + HCO3- <=> ADP + Orthophosphate + Malonyl-CoA (R00742, EC 6.4.1.2). Catalysed by acetyl-CoA carboxylase, biotin carboxylase subunit: accC (GCD22_00287); acetyl-CoA carboxylase carboxyl transferase subunit alpha: accA (GCD22_02118); acetyl-CoA carboxylase carboxyl transferase subunit beta: accD (GCD22_02875); acetyl-CoA carboxylase biotin carboxyl carrier protein: accB (GCD22_00288).
2) Malonyl-CoA => Malonyl-[acyl-carrier protein]. Malonyl-CoA + Acyl-carrier protein <=> CoA + Malonyl-[acyl-carrier protein] (R01626, EC 2.3.1.39). Catalysed by [acyl-carrier-protein] S-malonyltransferase: fabD (GCD22_01061).
3) From the substrate of step 1: Acetyl-CoA => Acetyl-[acyl-carrier protein]. Reaction R01624. No gene is listed for this step.
4) Acetyl-[acyl-carrier protein] + Malonyl-[acyl-carrier protein] => Acetoacetyl-[acp]. Reaction R04355 (fabF), as in step 1 of reaction sequence 1.
Alternative to steps 3-4: Acetyl-CoA + Malonyl-[acyl-carrier protein] => Acetoacetyl-[acp]. Acetyl-CoA + Malonyl-[acyl-carrier protein] <=> Acetoacetyl-[acp] + CoA + CO2 (R10707, EC 2.3.1.180). Catalysed by 3-oxoacyl-[acyl-carrier-protein] synthase III: fabH (GCD22_01060).

Further reactions
Hexadecanoic acid => Palmitoyl-CoA. ATP + Hexadecanoic acid + CoA <=> AMP + Palmitoyl-CoA + Diphosphate (R01280, EC 6.2.1.3). Catalysed by long-chain-fatty-acid---CoA ligase: fadD15 (GCD22_00310).
Hexadecanoyl-[acp] => 3-Oxostearoyl-[acp]. Hexadecanoyl-[acp] + Malonyl-[acyl-carrier protein] <=> 3-Oxostearoyl-[acp] + Acyl-carrier protein + CO2 (R07762, EC 2.3.1.179, 2.3.1.41). Catalysed by 3-oxoacyl-[acyl-carrier-protein] synthase I: fabF; 3-oxoacyl-[acyl-carrier-protein] synthase II: fabF.
3-Oxostearoyl-[acp] => (3R)-3-Hydroxyoctadecanoyl-[acyl-carrier protein]. 3-Oxostearoyl-[acp] + NADPH + H+ <=> (3R)-3-Hydroxyoctadecanoyl-[acyl-carrier protein] + NADP+ (R07763, EC 1.1.1.100). Catalysed by 3-oxoacyl-[acyl-carrier protein] reductase: fabG.
(3R)-3-Hydroxyoctadecanoyl-[acyl-carrier protein] => (2E)-Octadecenoyl-[acp]. (3R)-3-Hydroxyoctadecanoyl-[acyl-carrier protein] <=> (2E)-Octadecenoyl-[acp] + H2O (R07764, EC 2.3.1.-, 4.2.1.-). Catalysed by 3-hydroxyacyl-[acyl-carrier-protein] dehydratase: fabZ.
(2E)-Octadecenoyl-[acp] => Octadecanoyl-[acyl-carrier protein]. (2E)-Octadecenoyl-[acp] + NADH + H+ <=> Octadecanoyl-[acyl-carrier protein] + NAD+ (R07765, EC 1.3.1.9). Catalysed by enoyl-[acyl-carrier protein] reductase I: fabI.

The pathway described above: Fatty acid metabolism - Acidithiobacillus thiooxidans
KEGG pathway atx01212
Class: Pathway map

Modules complete in this genome
beta-Oxidation, acyl-CoA synthesis (M00086)
Fatty acid biosynthesis, initiation (M00082)
Fatty acid biosynthesis, elongation (M00083)

Related pathways
Citrate cycle (TCA cycle)
